G2R10 (sirno/niche_expansion_data): Transport, Inner Membrane (part 2 of 3)
Organism: an organism or community that the file does not name
241 reactions and 187 genes.
The model file names no subsystems; reactions are grouped by the subsystem or pathway that their identifiers have in BiGG, VMH, KEGG or MetaCyc, so a group may be only a fragment of its pathway.

reaction | equation | compartment | EC | gene rule | PMID
G6Pt6_2pp: Glucose-6-phosphate transport via phosphate antiport (periplasm) | 2 Phosphate [cytosol] + D-Glucose 6-phosphate [periplasm] -> D-Glucose 6-phosphate [cytosol] + 2 Phosphate [periplasm] | several | - | SEED_fig_6666666_304743_peg_985 | -
GALabcpp: D-galactose transport via ABC system (periplasm) | ATP [cytosol] + H2O [cytosol] + D-Galactose [periplasm] -> ADP [cytosol] + D-Galactose [cytosol] + H+ [cytosol] + Phosphate [cytosol] | several | 3.6.3.17 | SEED_fig_6666666_304743_peg_1840 or (SEED_fig_6666666_304743_peg_132 and SEED_fig_6666666_304743_peg_1840) | -
GALTptspp: Galactitol transport via PEP:Pyr PTS (periplasm) | Phosphoenolpyruvate [cytosol] + Galactitol [periplasm] -> Galactitol 1-phosphate [cytosol] + Pyruvate [cytosol] | several | - | SEED_fig_6666666_304743_peg_1624 and SEED_fig_6666666_304743_peg_1625 | -
GALURt2rpp: D-galacturonate transport via proton symport, reversible (periplasm) | D-Galacturonate [periplasm] + H+ [periplasm] <-> D-Galacturonate [cytosol] + H+ [cytosol] | several | - | SEED_fig_6666666_304743_peg_2885 | -
GAM6Pt6_2pp: D-Glucosamine 6-phosphate transport via phosphate antiport (periplasm) | 2 Phosphate [cytosol] + D-Glucosamine 6-phosphate [periplasm] -> D-Glucosamine 6-phosphate [cytosol] + 2 Phosphate [periplasm] | several | - | SEED_fig_6666666_304743_peg_985 | -
GAMptspp: D-glucosamine transport via PEP:Pyr PTS (periplasm) | Phosphoenolpyruvate [cytosol] + D-Glucosamine [periplasm] -> D-Glucosamine 6-phosphate [cytosol] + Pyruvate [cytosol] | several | - | SEED_fig_6666666_304743_peg_1624 or (SEED_fig_6666666_304743_peg_1624 and SEED_fig_6666666_304743_peg_1625) | -
GLCabcpp: D-glucose transport via ABC system (periplasm) | ATP [cytosol] + H2O [cytosol] + D-Glucose [periplasm] -> ADP [cytosol] + D-Glucose [cytosol] + H+ [cytosol] + Phosphate [cytosol] | several | 3.6.3.17 | SEED_fig_6666666_304743_peg_3737 and SEED_fig_6666666_304743_peg_3738 and SEED_fig_6666666_304743_peg_3739 and SEED_fig_6666666_304743_peg_3740 | -
GLCptspp: D-glucose transport via PEP:Pyr PTS (periplasm) | Phosphoenolpyruvate [cytosol] + D-Glucose [periplasm] -> D-Glucose 6-phosphate [cytosol] + Pyruvate [cytosol] | several | - | SEED_fig_6666666_304743_peg_1624 or (SEED_fig_6666666_304743_peg_1624 and SEED_fig_6666666_304743_peg_1625) or (SEED_fig_6666666_304743_peg_1624 and SEED_fig_6666666_304743_peg_1626) or (SEED_fig_6666666_304743_peg_1624 and SEED_fig_6666666_304743_peg_1625 and SEED_fig_6666666_304743_peg_1626) or (SEED_fig_6666666_304743_peg_1624 and SEED_fig_6666666_304743_peg_1626 and SEED_fig_6666666_304743_peg_329) or (SEED_fig_6666666_304743_peg_1624 and SEED_fig_6666666_304743_peg_1625 and SEED_fig_6666666_304743_peg_1626 and SEED_fig_6666666_304743_peg_329) | -
GLCURt2rpp: D-glucuronate transport via proton symport, reversible (periplasm) | D-Glucuronate [periplasm] + H+ [periplasm] <-> D-Glucuronate [cytosol] + H+ [cytosol] | several | - | SEED_fig_6666666_304743_peg_2885 | -
GLNabcpp: L-glutamine transport via ABC system (periplasm) | ATP [cytosol] + H2O [cytosol] + L-Glutamine [periplasm] -> ADP [cytosol] + L-Glutamine [cytosol] + H+ [cytosol] + Phosphate [cytosol] | several | 3.6.3.21 | SEED_fig_6666666_304743_peg_1140 or SEED_fig_6666666_304743_peg_3229 or (SEED_fig_6666666_304743_peg_4152 and SEED_fig_6666666_304743_peg_830) or (SEED_fig_6666666_304743_peg_4152 and SEED_fig_6666666_304743_peg_830 and SEED_fig_6666666_304743_peg_908) | -
GLUabcpp: L-glutamate transport via ABC system (periplasm) | ATP [cytosol] + H2O [cytosol] + L-Glutamate [periplasm] -> ADP [cytosol] + L-Glutamate [cytosol] + H+ [cytosol] + Phosphate [cytosol] | several | 3.6.3.21 | SEED_fig_6666666_304743_peg_4150 or SEED_fig_6666666_304743_peg_4153 or (SEED_fig_6666666_304743_peg_4150 and SEED_fig_6666666_304743_peg_4153) or (SEED_fig_6666666_304743_peg_106 and SEED_fig_6666666_304743_peg_107 and SEED_fig_6666666_304743_peg_109 and SEED_fig_6666666_304743_peg_110) | -
GLUt2rpp: L-glutamate transport via proton symport, reversible (periplasm) | L-Glutamate [periplasm] + H+ [periplasm] <-> L-Glutamate [cytosol] + H+ [cytosol] | several | - | SEED_fig_6666666_304743_peg_3631 or SEED_fig_6666666_304743_peg_3860 or (SEED_fig_6666666_304743_peg_3919 and SEED_fig_6666666_304743_peg_3920) | -
GLUt4pp: Na+/glutamate symport (periplasm) | L-Glutamate [periplasm] + Sodium [periplasm] -> L-Glutamate [cytosol] + Sodium [cytosol] | several | - | SEED_fig_6666666_304743_peg_3660 or SEED_fig_6666666_304743_peg_947 | -
GLYALDtpp: Glyceraldehyde facilitated diffusion (periplasm) | D-Glyceraldehyde [periplasm] <-> D-Glyceraldehyde [cytosol] | several | - | SEED_fig_6666666_304743_peg_3161 | -
GLYBabcpp: Glycine betaine transport via ABC system (periplasm) | ATP [cytosol] + H2O [cytosol] + Glycine betaine [periplasm] -> ADP [cytosol] + Glycine betaine [cytosol] + H+ [cytosol] + Phosphate [cytosol] | several | - | SEED_fig_6666666_304743_peg_1777 and SEED_fig_6666666_304743_peg_1778 and SEED_fig_6666666_304743_peg_1779 | -
GLYC2Pabcpp: Sn-Glycerol 2-phosphate transport via ABC system (periplasm) | ATP [cytosol] + H2O [cytosol] + Glycerol 2-phosphate [periplasm] -> ADP [cytosol] + Glycerol 2-phosphate [cytosol] + H+ [cytosol] + Phosphate [cytosol] | several | - | (SEED_fig_6666666_304743_peg_1018 and SEED_fig_6666666_304743_peg_4659 and SEED_fig_6666666_304743_peg_4660 and SEED_fig_6666666_304743_peg_4661) or (SEED_fig_6666666_304743_peg_1139 and SEED_fig_6666666_304743_peg_4659 and SEED_fig_6666666_304743_peg_4660 and SEED_fig_6666666_304743_peg_4661) or (SEED_fig_6666666_304743_peg_2978 and SEED_fig_6666666_304743_peg_4659 and SEED_fig_6666666_304743_peg_4660 and SEED_fig_6666666_304743_peg_4661) | -
GLYC3Pabcpp: Sn-Glycerol 3-phosphate transport via ABC system (periplasm) | ATP [cytosol] + H2O [cytosol] + Glycerol 3-phosphate [periplasm] -> ADP [cytosol] + Glycerol 3-phosphate [cytosol] + H+ [cytosol] + Phosphate [cytosol] | several | 3.6.3.20 | (SEED_fig_6666666_304743_peg_1018 and SEED_fig_6666666_304743_peg_4659 and SEED_fig_6666666_304743_peg_4660 and SEED_fig_6666666_304743_peg_4661) or (SEED_fig_6666666_304743_peg_1139 and SEED_fig_6666666_304743_peg_4659 and SEED_fig_6666666_304743_peg_4660 and SEED_fig_6666666_304743_peg_4661) or (SEED_fig_6666666_304743_peg_2978 and SEED_fig_6666666_304743_peg_4659 and SEED_fig_6666666_304743_peg_4660 and SEED_fig_6666666_304743_peg_4661) or (SEED_fig_6666666_304743_peg_4659 and SEED_fig_6666666_304743_peg_4660 and SEED_fig_6666666_304743_peg_4661 and SEED_fig_6666666_304743_peg_4662) | -
GLYC3Pt6pp: Glycerol-3-phosphate : phosphate antiporter (periplasm) | Phosphate [cytosol] + Glycerol 3-phosphate [periplasm] -> Glycerol 3-phosphate [cytosol] + Phosphate [periplasm] | several | - | SEED_fig_6666666_304743_peg_1928 | -
GLYCLTt2rpp: Glycolate transport via proton symport, reversible (periplasm) | Glycolate [periplasm] + H+ [periplasm] <-> Glycolate [cytosol] + H+ [cytosol] | several | - | SEED_fig_6666666_304743_peg_1007 | -
GLYCtpp: Glycerol transport via channel (periplasm) | Glycerol [cytosol] <-> Glycerol [periplasm] | several | - | SEED_fig_6666666_304743_peg_3161 (can also be spontaneous) | -
GLYt4pp: Glycine transport in via sodium symport (periplasm) | Glycine [periplasm] + Sodium [periplasm] -> Glycine [cytosol] + Sodium [cytosol] | several | - | SEED_fig_6666666_304743_peg_1249 | -
GUAtpp: Guanine transport via diffusion (periplasm) | Guanine [periplasm] <-> Guanine [cytosol] | several | - | SEED_fig_6666666_304743_peg_482 | -
H2CO3_NAt_syn: Bicarbonate transport (Na/HCO3 cotransport periplasme) | Sodium [periplasm] + Bicarbonate [periplasm] -> Bicarbonate [cytosol] + Sodium [cytosol] | several | - | SEED_fig_6666666_304743_peg_3088 | -
H2Otpp: H2O transport via diffusion (periplasm) | H2O [periplasm] <-> H2O [cytosol] | several | - | SEED_fig_6666666_304743_peg_1870 (can also be spontaneous) | -
H2St1pp: H2s transport (periplasm) | Hydrogen sulfide [cytosol] -> Hydrogen sulfide [periplasm] | several | - | none (spontaneous) | -
H2tpp: Hydrogen transport diffusion (periplasm) | H2 [periplasm] <-> H2 [cytosol] | several | - | none (spontaneous) | -
HCINNMt2rpp: 3-hydroxycinnamic acid transport via proton symport, reversible (periplasm) | 3-hydroxycinnamic acid [periplasm] + H+ [periplasm] <-> 3-hydroxycinnamic acid [cytosol] + H+ [cytosol] | several | - | SEED_fig_6666666_304743_peg_470 | -
HISabcpp: L-histidine transport via ABC system (periplasm) | ATP [cytosol] + H2O [cytosol] + L-Histidine [periplasm] -> ADP [cytosol] + H+ [cytosol] + L-Histidine [cytosol] + Phosphate [cytosol] | several | 3.6.3.21 | SEED_fig_6666666_304743_peg_1140 or SEED_fig_6666666_304743_peg_3229 or (SEED_fig_6666666_304743_peg_305 and SEED_fig_6666666_304743_peg_307) or (SEED_fig_6666666_304743_peg_307 and SEED_fig_6666666_304743_peg_3856) or (SEED_fig_6666666_304743_peg_305 and SEED_fig_6666666_304743_peg_307 and SEED_fig_6666666_304743_peg_3856) or (SEED_fig_6666666_304743_peg_106 and SEED_fig_6666666_304743_peg_107 and SEED_fig_6666666_304743_peg_109 and SEED_fig_6666666_304743_peg_110) | -
HOMt2pp: L-homoserineserine efflux via proton symport | L-Homoserine [cytosol] + H+ [periplasm] -> H+ [cytosol] + L-Homoserine [periplasm] | several | - | SEED_fig_6666666_304743_peg_2379 | -
HPPPNt2rpp: 3-(3-hydroxyphenyl)propionate transport via proton symport, reversible (periplasm) | 3-(3-hydroxy-phenyl)propionate [periplasm] + H+ [periplasm] <-> 3-(3-hydroxy-phenyl)propionate [cytosol] + H+ [cytosol] | several | - | SEED_fig_6666666_304743_peg_470 | -
ILEabcpp: L-isoleucine transport via ABC system (periplasm) | ATP [cytosol] + H2O [cytosol] + L-Isoleucine [periplasm] -> ADP [cytosol] + H+ [cytosol] + L-Isoleucine [cytosol] + Phosphate [cytosol] | several | - | SEED_fig_6666666_304743_peg_2836 or SEED_fig_6666666_304743_peg_3229 or (SEED_fig_6666666_304743_peg_106 and SEED_fig_6666666_304743_peg_107 and SEED_fig_6666666_304743_peg_109 and SEED_fig_6666666_304743_peg_110) | -
ILEt2rpp: L-isoleucine reversible transport via proton symport (periplasm) | H+ [periplasm] + L-Isoleucine [periplasm] <-> H+ [cytosol] + L-Isoleucine [cytosol] | several | - | SEED_fig_6666666_304743_peg_1253 | -
INDOLEt2pp: Indole transport via proton symport, irreversible (periplasm) | H+ [cytosol] + Indole [cytosol] -> H+ [periplasm] + Indole [periplasm] | several | - | SEED_fig_6666666_304743_peg_1555 or SEED_fig_6666666_304743_peg_2698 or SEED_fig_6666666_304743_peg_3392 or (SEED_fig_6666666_304743_peg_2249 and SEED_fig_6666666_304743_peg_2698) or (SEED_fig_6666666_304743_peg_2698 and SEED_fig_6666666_304743_peg_2699) or (SEED_fig_6666666_304743_peg_2249 and SEED_fig_6666666_304743_peg_2698 and SEED_fig_6666666_304743_peg_2699) | -
INOSTt4pp: Na+/myo-inositol symporter (periplasm) | Myo-Inositol [periplasm] + Sodium [periplasm] -> Myo-Inositol [cytosol] + Sodium [cytosol] | several | - | SEED_fig_6666666_304743_peg_2981 | -
K2L4Aabcpp: KDO(2)-lipid IV A transport via ABC system (periplasm) | ATP [cytosol] + H2O [cytosol] + KDO(2)-lipid IV(A) [cytosol] -> ADP [cytosol] + H+ [cytosol] + Phosphate [cytosol] + KDO(2)-lipid IV(A) [periplasm] | several | - | SEED_fig_6666666_304743_peg_265 or SEED_fig_6666666_304743_peg_567 | -
LALADGLUtpp: L-alanyl-D-glutamate transport in via proton symport (periplasm) | L-alanine-D-glutamate [periplasm] + H+ [periplasm] -> L-alanine-D-glutamate [cytosol] + H+ [cytosol] | several | - | SEED_fig_6666666_304743_peg_1589 or SEED_fig_6666666_304743_peg_4529 | -
LALALGLUtpp: L-alanyl-L-glutamate transport in via proton symport (periplasm) | L-alanine-L-glutamate [periplasm] + H+ [periplasm] -> L-alanine-L-glutamate [cytosol] + H+ [cytosol] | several | - | SEED_fig_6666666_304743_peg_1589 or SEED_fig_6666666_304743_peg_4529 | -
LCTSt3ipp: Lactose transport via proton aniport (periplasm) | Lactose [cytosol] + H+ [periplasm] -> H+ [cytosol] + Lactose [periplasm] | several | - | SEED_fig_6666666_304743_peg_3189 | -
LCYSTabcpp: L-cysteate transport via ABC system (periplasm) | ATP [cytosol] + H2O [cytosol] + L-Cysteate [periplasm] -> ADP [cytosol] + H+ [cytosol] + Phosphate [cytosol] + L-Cysteate [cytosol] | several | - | SEED_fig_6666666_304743_peg_1183 or SEED_fig_6666666_304743_peg_2748 | -
LEUabcpp: L-leucine transport via ABC system (periplasm) | ATP [cytosol] + H2O [cytosol] + L-Leucine [periplasm] -> ADP [cytosol] + H+ [cytosol] + L-Leucine [cytosol] + Phosphate [cytosol] | several | - | SEED_fig_6666666_304743_peg_2836 or SEED_fig_6666666_304743_peg_3229 or (SEED_fig_6666666_304743_peg_106 and SEED_fig_6666666_304743_peg_107 and SEED_fig_6666666_304743_peg_109 and SEED_fig_6666666_304743_peg_110) | -
LEUt2rpp: L-leucine reversible transport via proton symport (periplasm) | H+ [periplasm] + L-Leucine [periplasm] <-> H+ [cytosol] + L-Leucine [cytosol] | several | - | SEED_fig_6666666_304743_peg_1253 | -
L_LACt2rpp: L-lactate reversible transport via proton symport (periplasm) | H+ [periplasm] + L-Lactate [periplasm] <-> H+ [cytosol] + L-Lactate [cytosol] | several | - | SEED_fig_6666666_304743_peg_1007 | -
MALt2_3pp: Malate transport via proton symport (3 H) (periplasm) | 3 H+ [periplasm] + L-Malate [periplasm] -> 3 H+ [cytosol] + L-Malate [cytosol] | several | - | SEED_fig_6666666_304743_peg_1108 or SEED_fig_6666666_304743_peg_4285 | -
MALTabcpp: Maltose transport via ABC system (periplasm) | ATP [cytosol] + H2O [cytosol] + Maltose [periplasm] -> ADP [cytosol] + H+ [cytosol] + Maltose [cytosol] + Phosphate [cytosol] | several | 3.6.3.19 | (SEED_fig_6666666_304743_peg_1310 and SEED_fig_6666666_304743_peg_1311) or (SEED_fig_6666666_304743_peg_1308 and SEED_fig_6666666_304743_peg_1309 and SEED_fig_6666666_304743_peg_1310 and SEED_fig_6666666_304743_peg_1311) | -
MALTHXabcpp: Maltohexaose transport via ABC system (periplasm) | ATP [cytosol] + H2O [cytosol] + Maltohexaose [periplasm] -> ADP [cytosol] + H+ [cytosol] + Maltohexaose [cytosol] + Phosphate [cytosol] | several | - | (SEED_fig_6666666_304743_peg_1310 and SEED_fig_6666666_304743_peg_1311) or (SEED_fig_6666666_304743_peg_1308 and SEED_fig_6666666_304743_peg_1309 and SEED_fig_6666666_304743_peg_1310 and SEED_fig_6666666_304743_peg_1311) | -
MALTPTabcpp: Maltopentaose transport via ABC system (periplasm) | ATP [cytosol] + H2O [cytosol] + Maltopentaose [periplasm] -> ADP [cytosol] + H+ [cytosol] + Maltopentaose [cytosol] + Phosphate [cytosol] | several | - | (SEED_fig_6666666_304743_peg_1310 and SEED_fig_6666666_304743_peg_1311) or (SEED_fig_6666666_304743_peg_1308 and SEED_fig_6666666_304743_peg_1309 and SEED_fig_6666666_304743_peg_1310 and SEED_fig_6666666_304743_peg_1311) | -
MALTptspp: Maltose transport via PEP:Pyr PTS (periplasm) | Phosphoenolpyruvate [cytosol] + Maltose [periplasm] -> Maltose 6'-phosphate [cytosol] + Pyruvate [cytosol] | several | - | (SEED_fig_6666666_304743_peg_1624 and SEED_fig_6666666_304743_peg_1626) or (SEED_fig_6666666_304743_peg_1624 and SEED_fig_6666666_304743_peg_1625 and SEED_fig_6666666_304743_peg_1626) | -
MALTTRabcpp: Maltotriose transport via ABC system (periplasm) | ATP [cytosol] + H2O [cytosol] + Maltotriose [periplasm] -> ADP [cytosol] + H+ [cytosol] + Maltotriose [cytosol] + Phosphate [cytosol] | several | 3.6.3 | (SEED_fig_6666666_304743_peg_1310 and SEED_fig_6666666_304743_peg_1311) or (SEED_fig_6666666_304743_peg_1308 and SEED_fig_6666666_304743_peg_1309 and SEED_fig_6666666_304743_peg_1310 and SEED_fig_6666666_304743_peg_1311) | -
MALTTTRabcpp: Maltotetraose transport via ABC system (periplasm) | ATP [cytosol] + H2O [cytosol] + Maltotetraose [periplasm] -> ADP [cytosol] + H+ [cytosol] + Maltotetraose [cytosol] + Phosphate [cytosol] | several | 3.6.3 | (SEED_fig_6666666_304743_peg_1310 and SEED_fig_6666666_304743_peg_1311) or (SEED_fig_6666666_304743_peg_1308 and SEED_fig_6666666_304743_peg_1309 and SEED_fig_6666666_304743_peg_1310 and SEED_fig_6666666_304743_peg_1311) | -
MAN6Pt6_2pp: Mannose-6-phosphate transport via phosphate antiport (periplasm) | 2 Phosphate [cytosol] + D-Mannose 6-phosphate [periplasm] -> D-Mannose 6-phosphate [cytosol] + 2 Phosphate [periplasm] | several | - | SEED_fig_6666666_304743_peg_985 | -
MANGLYCptspp: 2-O-alpha-mannosyl-D-glycerate transport via PEP:Pyr PTS (periplasm) | Phosphoenolpyruvate [cytosol] + 2(alpha-D-Mannosyl)-D-glycerate [periplasm] -> 2(alpha-D-Mannosyl-6-phosphate)-D-glycerate [cytosol] + Pyruvate [cytosol] | several | - | (SEED_fig_6666666_304743_peg_1624 and SEED_fig_6666666_304743_peg_1625) or (SEED_fig_6666666_304743_peg_1624 and SEED_fig_6666666_304743_peg_1625 and SEED_fig_6666666_304743_peg_3398) | -
MANptspp: D-mannose transport via PEP:Pyr PTS (periplasm) | Phosphoenolpyruvate [cytosol] + D-Mannose [periplasm] -> D-Mannose 6-phosphate [cytosol] + Pyruvate [cytosol] | several | - | SEED_fig_6666666_304743_peg_1624 or (SEED_fig_6666666_304743_peg_1624 and SEED_fig_6666666_304743_peg_1625) | -
MELIBt3ipp: Melibiose transport in via antiport (periplasm) | Melibiose [cytosol] + H+ [periplasm] -> H+ [cytosol] + Melibiose [periplasm] | several | - | SEED_fig_6666666_304743_peg_3189 | -
METabcpp: L-methionine transport via ABC system (periplasm) | ATP [cytosol] + H2O [cytosol] + L-Methionine [periplasm] -> ADP [cytosol] + H+ [cytosol] + L-Methionine [cytosol] + Phosphate [cytosol] | several | - | (SEED_fig_6666666_304743_peg_1715 and SEED_fig_6666666_304743_peg_1716) or (SEED_fig_6666666_304743_peg_1715 and SEED_fig_6666666_304743_peg_1717) or (SEED_fig_6666666_304743_peg_1715 and SEED_fig_6666666_304743_peg_1716 and SEED_fig_6666666_304743_peg_1717) or (SEED_fig_6666666_304743_peg_106 and SEED_fig_6666666_304743_peg_107 and SEED_fig_6666666_304743_peg_109 and SEED_fig_6666666_304743_peg_110) | -
MNLptspp: Mannitol transport via PEP:Pyr PTS (periplasm) | Phosphoenolpyruvate [cytosol] + D-Mannitol [periplasm] -> D-Mannitol 1-phosphate [cytosol] + Pyruvate [cytosol] | several | - | (SEED_fig_6666666_304743_peg_1624 and SEED_fig_6666666_304743_peg_952) or (SEED_fig_6666666_304743_peg_1624 and SEED_fig_6666666_304743_peg_1625 and SEED_fig_6666666_304743_peg_952) | -
MSO3abcpp: Methanesulfonate transport via ABC system (periplasm) | ATP [cytosol] + H2O [cytosol] + Methanesulfonate [periplasm] -> ADP [cytosol] + H+ [cytosol] + Methanesulfonate [cytosol] + Phosphate [cytosol] | several | - | SEED_fig_6666666_304743_peg_1183 or SEED_fig_6666666_304743_peg_2748 | -
NACtpp: Nicotinic acid uptake (periplasm) | Nicotinate [periplasm] -> Nicotinate [cytosol] | several | - | - | -
NMNPtpp: NMN permease (periplasm) | NMN [periplasm] -> NMN [cytosol] | several | - | SEED_fig_6666666_304743_peg_832 | -
NO3abcpp: Nitrate transport via ABC system (periplasm) | ATP [cytosol] + H2O [cytosol] + Nitrate [periplasm] -> ADP [cytosol] + H+ [cytosol] + Nitrate [cytosol] + Phosphate [cytosol] | several | 3.6.3.26 | SEED_fig_6666666_304743_peg_2748 | -
PA120abcpp: Phosphatidate transport via ABC system (n-C12:0, periplasm) | ATP [cytosol] + H2O [cytosol] + 1,2-didodecanoyl-sn-glycerol 3-phosphate [cytosol] -> ADP [cytosol] + H+ [cytosol] + Phosphate [cytosol] + 1,2-didodecanoyl-sn-glycerol 3-phosphate [periplasm] | several | - | SEED_fig_6666666_304743_peg_265 or SEED_fig_6666666_304743_peg_567 | -
PA140abcpp: Phosphatidate transport via ABC system (n-C14:0, periplasm) | ATP [cytosol] + H2O [cytosol] + 1,2-ditetradecanoyl-sn-glycerol 3-phosphate [cytosol] -> ADP [cytosol] + H+ [cytosol] + Phosphate [cytosol] + 1,2-ditetradecanoyl-sn-glycerol 3-phosphate [periplasm] | several | - | SEED_fig_6666666_304743_peg_265 or SEED_fig_6666666_304743_peg_567 | -
PA141abcpp: Phosphatidate transport via ABC system (n-C14:1, periplasm) | ATP [cytosol] + H2O [cytosol] + 1,2-ditetradec-7-enoyl-sn-glycerol 3-phosphate [cytosol] -> ADP [cytosol] + H+ [cytosol] + Phosphate [cytosol] + 1,2-ditetradec-7-enoyl-sn-glycerol 3-phosphate [periplasm] | several | - | SEED_fig_6666666_304743_peg_265 or SEED_fig_6666666_304743_peg_567 | -
PA160abcpp: Phosphatidate transport via ABC system (n-C16:0, periplasm) | ATP [cytosol] + H2O [cytosol] + 1,2-dihexadecanoyl-sn-glycerol 3-phosphate [cytosol] -> ADP [cytosol] + H+ [cytosol] + Phosphate [cytosol] + 1,2-dihexadecanoyl-sn-glycerol 3-phosphate [periplasm] | several | - | SEED_fig_6666666_304743_peg_265 or SEED_fig_6666666_304743_peg_567 | -
PA161abcpp: Phosphatidate transport via ABC system (n-C16:1, periplasm) | ATP [cytosol] + H2O [cytosol] + 1,2-dihexadec-9-enoyl-sn-glycerol 3-phosphate [cytosol] -> ADP [cytosol] + H+ [cytosol] + Phosphate [cytosol] + 1,2-dihexadec-9-enoyl-sn-glycerol 3-phosphate [periplasm] | several | - | SEED_fig_6666666_304743_peg_265 or SEED_fig_6666666_304743_peg_567 | -
PA180abcpp: Phosphatidate transport via ABC system (n-C18:0, periplasm) | ATP [cytosol] + H2O [cytosol] + 1,2-dioctadecanoyl-sn-glycerol 3-phosphate [cytosol] -> ADP [cytosol] + H+ [cytosol] + Phosphate [cytosol] + 1,2-dioctadecanoyl-sn-glycerol 3-phosphate [periplasm] | several | - | SEED_fig_6666666_304743_peg_265 or SEED_fig_6666666_304743_peg_567 | -
PA181abcpp: Phosphatidate transport via ABC system (n-C18:1, periplasm) | ATP [cytosol] + H2O [cytosol] + 1,2-dioctadec-11-enoyl-sn-glycerol 3-phosphate [cytosol] -> ADP [cytosol] + H+ [cytosol] + Phosphate [cytosol] + 1,2-dioctadec-11-enoyl-sn-glycerol 3-phosphate [periplasm] | several | - | SEED_fig_6666666_304743_peg_265 or SEED_fig_6666666_304743_peg_567 | -
PE120abcpp: Phosphatidylethanolamine transport via ABC system (n-C12:0, periplasm) | ATP [cytosol] + H2O [cytosol] + Phosphatidylethanolamine (didodecanoyl, n-C12:0) [cytosol] -> ADP [cytosol] + H+ [cytosol] + Phosphate [cytosol] + Phosphatidylethanolamine (didodecanoyl, n-C12:0) [periplasm] | several | - | SEED_fig_6666666_304743_peg_265 or SEED_fig_6666666_304743_peg_3160 or SEED_fig_6666666_304743_peg_567 | -
PE140abcpp: Phosphatidylethanolamine transport via ABC system (n-C14:0, periplasm) | ATP [cytosol] + H2O [cytosol] + Phosphatidylethanolamine (ditetradecanoyl, n-C14:0) [cytosol] -> ADP [cytosol] + H+ [cytosol] + Phosphate [cytosol] + Phosphatidylethanolamine (ditetradecanoyl, n-C14:0) [periplasm] | several | - | SEED_fig_6666666_304743_peg_265 or SEED_fig_6666666_304743_peg_567 | -
PE141abcpp: Phosphatidylethanolamine transport via ABC system (n-C14:1, periplasm) | ATP [cytosol] + H2O [cytosol] + Phosphatidylethanolamine (ditetradec-7-enoyl, n-C14:1) [cytosol] -> ADP [cytosol] + H+ [cytosol] + Phosphate [cytosol] + Phosphatidylethanolamine (ditetradec-7-enoyl, n-C14:1) [periplasm] | several | - | SEED_fig_6666666_304743_peg_265 or SEED_fig_6666666_304743_peg_567 | -
PE160abcpp: Phosphatidylethanolamine transport via ABC system (n-C16:0, periplasm) | ATP [cytosol] + H2O [cytosol] + Phosphatidylethanolamine (dihexadecanoyl, n-C16:0) [cytosol] -> ADP [cytosol] + H+ [cytosol] + Phosphate [cytosol] + Phosphatidylethanolamine (dihexadecanoyl, n-C16:0) [periplasm] | several | - | SEED_fig_6666666_304743_peg_265 or SEED_fig_6666666_304743_peg_3160 or SEED_fig_6666666_304743_peg_567 | -
PE161abcpp: Phosphatidylethanolamine transport via ABC system (n-C16:1, periplasm) | ATP [cytosol] + H2O [cytosol] + Phosphatidylethanolamine (dihexadec-9enoyl, n-C16:1) [cytosol] -> ADP [cytosol] + H+ [cytosol] + Phosphate [cytosol] + Phosphatidylethanolamine (dihexadec-9enoyl, n-C16:1) [periplasm] | several | - | SEED_fig_6666666_304743_peg_265 or SEED_fig_6666666_304743_peg_3160 or SEED_fig_6666666_304743_peg_567 | -
PE180abcpp: Phosphatidylethanolamine transport via ABC system (n-C18:0, periplasm) | ATP [cytosol] + H2O [cytosol] + Phosphatidylethanolamine (dioctadecanoyl, n-C18:0) [cytosol] -> ADP [cytosol] + H+ [cytosol] + Phosphate [cytosol] + Phosphatidylethanolamine (dioctadecanoyl, n-C18:0) [periplasm] | several | - | SEED_fig_6666666_304743_peg_265 or SEED_fig_6666666_304743_peg_3160 or SEED_fig_6666666_304743_peg_567 | -
PE181abcpp: Phosphatidylethanolamine transport via ABC system (n-C18:1, periplasm) | ATP [cytosol] + H2O [cytosol] + Phosphatidylethanolamine (dioctadec-11-enoyl, n-C18:1) [cytosol] -> ADP [cytosol] + H+ [cytosol] + Phosphate [cytosol] + Phosphatidylethanolamine (dioctadec-11-enoyl, n-C18:1) [periplasm] | several | - | SEED_fig_6666666_304743_peg_265 or SEED_fig_6666666_304743_peg_3160 or SEED_fig_6666666_304743_peg_567 | -
PG120abcpp: Phosphatidylglycerol transport via ABC system (n-C12:0, periplasm) | ATP [cytosol] + H2O [cytosol] + Phosphatidylglycerol (didodecanoyl, n-C12:0) [cytosol] -> ADP [cytosol] + H+ [cytosol] + Phosphate [cytosol] + Phosphatidylglycerol (didodecanoyl, n-C12:0) [periplasm] | several | - | SEED_fig_6666666_304743_peg_265 or SEED_fig_6666666_304743_peg_567 | -
PG140abcpp: Phosphatidylglycerol transport via ABC system (n-C14:0, periplasm) | ATP [cytosol] + H2O [cytosol] + Phosphatidylglycerol (ditetradecanoyl, n-C14:0) [cytosol] -> ADP [cytosol] + H+ [cytosol] + Phosphate [cytosol] + Phosphatidylglycerol (ditetradecanoyl, n-C14:0) [periplasm] | several | - | SEED_fig_6666666_304743_peg_265 or SEED_fig_6666666_304743_peg_567 | -
PG141abcpp: Phosphatidylglycerol transport via ABC system (n-C14:1, periplasm) | ATP [cytosol] + H2O [cytosol] + Phosphatidylglycerol (ditetradec-7-enoyl, n-C14:1) [cytosol] -> ADP [cytosol] + H+ [cytosol] + Phosphate [cytosol] + Phosphatidylglycerol (ditetradec-7-enoyl, n-C14:1) [periplasm] | several | - | SEED_fig_6666666_304743_peg_265 or SEED_fig_6666666_304743_peg_567 | -
PG160abcpp: Phosphatidylglycerol transport via ABC system (n-C16:0, periplasm) | ATP [cytosol] + H2O [cytosol] + Phosphatidylglycerol (dihexadecanoyl, n-C16:0) [cytosol] -> ADP [cytosol] + H+ [cytosol] + Phosphate [cytosol] + Phosphatidylglycerol (dihexadecanoyl, n-C16:0) [periplasm] | several | - | SEED_fig_6666666_304743_peg_265 or SEED_fig_6666666_304743_peg_567 | -
PG161abcpp: Phosphatidylglycerol transport via ABC system (n-C16:1, periplasm) | ATP [cytosol] + H2O [cytosol] + Phosphatidylglycerol (dihexadec-9-enoyl, n-C16:1) [cytosol] -> ADP [cytosol] + H+ [cytosol] + Phosphate [cytosol] + Phosphatidylglycerol (dihexadec-9-enoyl, n-C16:1) [periplasm] | several | - | SEED_fig_6666666_304743_peg_265 or SEED_fig_6666666_304743_peg_567 | -
PG180abcpp: Phosphatidylglycerol transport via ABC system (n-C18:0, periplasm) | ATP [cytosol] + H2O [cytosol] + Phosphatidylglycerol (dioctadecanoyl, n-C18:0) [cytosol] -> ADP [cytosol] + H+ [cytosol] + Phosphate [cytosol] + Phosphatidylglycerol (dioctadecanoyl, n-C18:0) [periplasm] | several | - | SEED_fig_6666666_304743_peg_265 or SEED_fig_6666666_304743_peg_567 | -